Glyoxylate and dicarboxylate metabolism in Clostridium beijerinckii NCIMB 8052
Subsystem of AGORA 1.03 Clostridium beijerinckii NCIMB 8052, a genome-scale metabolic model of Clostridium beijerinckii NCIMB 8052. It holds 13 reactions and 14 genes.

reaction | equation | compartment | EC | gene rule | PMID
FDH: Formate Dehydrogenase | Formate + NAD+ -> CO2 + NADH | cytosol | 1.2.1.2 | g.689.peg.3730 | -
GCALDL: Glycoaldehyde:CO2 ligase | CO2 + glycolaldehyde -> H+ + 3-hydroxypyruvate | cytosol | - | g.689.peg.1573 or g.689.peg.2024 | -
LCARS: lacaldehyde reductase (S-propane-1,2-diol forming) | H+ + (S)-lactaldehyde + NADH <-> (S)-propane-1,2-diol + NAD+ | cytosol | 1.1.1.77 | g.689.peg.4631 or g.689.peg.4631 | -
PGLYCP: Phosphoglycolate Phosphatase | 2-phosphonatoglycolate(3-) + H2O -> glycolate + phosphate | cytosol | 3.1.3.18 | g.689.peg.3163 or g.689.peg.1878 or g.689.peg.3058 | -
GLYCTO1: Glycolate oxidase | glycolate + O2 -> glyoxylate + Hydrogen peroxide | cytosol | 1.1.3.15 | unknown gene and g.689.peg.2264 | -
GLXO1: Glyoxylate Oxidase | glyoxylate + H2O + NAD+ -> 2 H+ + NADH + oxalate(2-) | cytosol | - | g.689.peg.1637 or g.689.peg.5066 | -
GLYCTO2: Glycolate oxidase | glycolate + Ubiquinone-8 -> glyoxylate + Ubiquinol-8 | cytosol | - | g.689.peg.2264 and unknown genes | -
GLYCTO3: Glycolate oxidase | glycolate + Menaquinone 8 -> glyoxylate + Menaquinol 8 | cytosol | - | unknown genes and g.689.peg.2264 | -
GLYCTO4: Glycolate oxidase | 2-Demethylmenaquinone 8 + glycolate -> 2-Demethylmenaquinol 8 + glyoxylate | cytosol | - | unknown genes and g.689.peg.2264 | -
TARTD: L(+)-tartrate dehydratase | L-tartrate -> H2O + Oxaloacetate | cytosol | 4.2.1.32 | g.689.peg.1881 or g.689.peg.1969 | -
TRSARr: tartronate semialdehyde reductase | 2-Hydroxy-3-oxopropanoate + H+ + NADH <-> D-glycerate + NAD+ | cytosol | 1.1.1, 1.1.1.60 | g.689.peg.694 or g.689.peg.694 | -
GLYCK2: Glycerate Kinase | ATP + D-glycerate -> D-Glycerate 2-phosphate + ADP + H+ | cytosol | 2.7.1.165, 2.7.1.31 | g.689.peg.781 | -
TRSARry: tartronate semialdehyde reductase, NADP | 2-Hydroxy-3-oxopropanoate + H+ + NADPH -> D-glycerate + NADP+ | cytosol | - | g.689.peg.694 or g.689.peg.694 | -

Genes: g.689.peg.3730, g.689.peg.1573, g.689.peg.2024, g.689.peg.1637, g.689.peg.5066, g.689.peg.781, g.689.peg.2264, g.689.peg.4631, g.689.peg.3163, g.689.peg.1878, g.689.peg.3058, g.689.peg.1881, g.689.peg.1969, g.689.peg.694